One subsystem of gapfilled_cpd15533_c0 (C-CoMP-STC/GEM-mit1002), a genome-scale metabolic model of an organism or community that the file does not name: 14 reactions and 15 genes.
The model file names no subsystems; reactions are grouped by the subsystem or pathway that their identifiers have in BiGG, VMH, KEGG or MetaCyc, so a group may be only a fragment of its pathway.

- NAD + Glycerate <-> NADH + H+ + Tartronate semialdehyde in the cytosol. (R)-Glycerate:NAD+ oxidoreductase (EC 1.1.1.60), encoded by 1897.
- Hydroxypyruvate <-> Tartronate semialdehyde in the cytosol. hydroxypyruvate aldose-ketose-isomerase (EC 5.3.1.22), encoded by 354.
- NADP + Glycerate <-> NADPH + H+ + Tartronate semialdehyde in the cytosol. (R)-Glycerate:NADP+ oxidoreductase (EC 1.1.1.60), encoded by 1897.
- Isocitrate <-> Succinate + Glyoxalate in the cytosol. isocitrate glyoxylate-lyase (succinate-forming) (EC 4.1.3.1), encoded by 2733.
- 4-Hydroxy-2-oxoglutarate <-> Pyruvate + Glyoxalate in the cytosol. 4-hydroxy-2-oxoglutarate glyoxylate-lyase (pyruvate-forming) (EC 4.1.3.16, 4.1.3.42), encoded by (2320 or 2349) and (2320 or 2349).
- NAD + Glycolate <-> NADH + Glyoxalate + H+ in the cytosol. Glycolate:NAD+ oxidoreductase (EC 1.1.1.26, 1.1.1.29, 1.1.99.14), no gene assigned.
- NADP + Glycolate <-> NADPH + Glyoxalate + H+ in the cytosol. Glycolate:NADP+ oxidoreductase (EC 1.1.1.26, 1.1.1.79), no gene assigned.
- 2 H2O + O2 -> 2 H2O2 in the cytosol. hydrogen-peroxide:hydrogen-peroxide oxidoreductase (EC 1.11.1.21, 1.11.1.6), encoded by 3418 or 447 or 2381 or 3236 or 2428.
- H2O + 10-Formyltetrahydrofolate -> Formate + H+ + Tetrahydrofolate in the cytosol. 10-Formyltetrahydrofolate amidohydrolase (EC 3.5.1.10), encoded by 387.
- NAD + Formate -> NADH + CO2 in the cytosol. Formate:NAD+ oxidoreductase (EC 1.17.1.9, 1.2.1.2), encoded by 1644.
- NAD + Glycine + Tetrahydrofolate <-> NADH + CO2 + NH3 + 5-10-Methylenetetrahydrofolate in the cytosol. glycine synthase (EC 1.4.4.2, 1.8.1.4, 2.1.2.10), no gene assigned.
- 2 L-Glutamate + 2 Oxidizedferredoxin <-> 2-Oxoglutarate + L-Glutamine + 2 H+ + 2 Reducedferredoxin in the cytosol. L-Glutamate:ferredoxin oxidoreductase (transaminating) (EC 1.4.7.1), encoded by 2045.
- H2O + 2-Phosphoglycolate -> Phosphate + Glycolate in the cytosol. 2-Phosphoglycolate phosphohydrolase (EC 3.1.3.18), encoded by 2146 or 1657.
- H2O + NAD + Glycolaldehyde -> NADH + 2 H+ + Glycolate in the cytosol. glycolaldehyde:NAD+ oxidoreductase (EC 1.2.1.21), no gene assigned.

Subsystem: Glyoxylate and dicarboxylate metabolism